Pathway: Sulfur cycle - Pyricularia pennisetigena
KEGG pathway ppei01320
Organism: Pyricularia pennisetigena (Eukaryotes > Fungi > Ascomycetes > Sordariomycetes)
Genes are placed on KEGG's reference pathway by orthology. The organism may not use every step.
Class: Pathway map

[Assimilatory sulfate reduction, sulfate => H2S (module M00176, partly present)]
(1) Sulfate => Adenylyl sulfate. ATP + Sulfate <=> Diphosphate + Adenylyl sulfate (R00529, EC 2.7.7.4). Catalysed by sulfate adenylyltransferase: PpBr36_09798.
(2) Adenylyl sulfate => 3'-Phosphoadenylyl sulfate. Reaction R00509. No gene is listed for this step.
(3) 3'-Phosphoadenylyl sulfate => Sulfite. Thioredoxin + 3'-Phosphoadenylyl sulfate <=> Thioredoxin disulfide + Sulfite + Adenosine 3',5'-bisphosphate (R02021, EC 1.8.4.8). Catalysed by phosphoadenosine phosphosulfate reductase: PpBr36_05660.
(4) Sulfite => Hydrogen sulfide. Hydrogen sulfide + 3 NADP+ + 3 H2O <=> Sulfite + 3 NADPH + 3 H+ (R00858, EC 1.8.1.2). Catalysed by sulfite reductase (NADPH) flavoprotein alpha-component: PpBr36_08210; sulfite reductase (NADPH) hemoprotein beta-component: PpBr36_04630.

[Further reactions]
* Hydrogen sulfide => L-Cysteine. O-Acetyl-L-serine + Hydrogen sulfide <=> L-Cysteine + Acetate (R00897, EC 2.5.1.47). Catalysed by cysteine synthase: PpBr36_05720, PpBr36_06057; O-acetylhomoserine/O-acetylserine sulfhydrylase: PpBr36_01832.
